Carbon fixation in photosynthetic organisms in an organism or community that the file does not name
Subsystem of Pseudomonas_SEED_model (gregmedlock/psy_recon), a genome-scale metabolic model of an organism or community that the file does not name. It holds 5 reactions.
The model file names no subsystems; reactions are grouped by the subsystem or pathway that their identifiers have in BiGG, VMH, KEGG or MetaCyc, so a group may be only a fragment of its pathway.

- ATP + D-Ribulose5-phosphate ⇌ ADP + H+ + D-Ribulose 1,5-bisphosphate in the cytosol_0. ATP:D-ribulose-5-phosphate 1-phosphotransferase (EC 2.7.1.19), no gene assigned.
- Sedoheptulose 1,7-bisphosphate ⇌ Glycerone-phosphate + D-Erythrose4-phosphate in the cytosol_0. Sedoheptulose 1,7-bisphosphate D-glyceraldehyde-3-phosphate-lyase (EC 4.1.2.-, 4.1.2.13), no gene assigned.
- D-fructose-6-phosphate + Glyceraldehyde3-phosphate ⇌ D-Xylulose5-phosphate + D-Erythrose4-phosphate in the cytosol_0. D Fructose 6 phosphate D glyceraldehyde 3 phosphate glycolaldehyde transferase (EC 2.2.1.1), no gene assigned.
- H2O + Sedoheptulose 1,7-bisphosphate → Phosphate + Sedoheptulose7-phosphate in the cytosol_0. Sedoheptulose 1,7-bisphosphate 1-phosphohydrolase (EC 3.1.3.11, 3.1.3.37), no gene assigned.
- Phosphate + D-fructose-6-phosphate → H2O + Acetylphosphate + D-Erythrose4-phosphate in the cytosol_0. D fructose 6 phosphate D erythrose 4 phosphate lyase adding phosphate acetyl phosphate forming (EC 4.1.2.22), no gene assigned.